Cardiolipin Biosynthesis CL(16:1(9Z)/20:2(11Z,14Z)/20:2(11Z,14Z)/14:0) (SMP0210678)

Organism: Homo sapiens
Category: Metabolite Pathway / Metabolic

Reactions among these elements
1. Dihydroxyacetone phosphate + NADH => Glycerol 3-phosphate + NAD; enzyme: Glycerol-3-phosphate dehydrogenase [NAD(+)], cytoplasmic (GPD1)
2. LysoPA(16:1(9Z)/0:0) + Eicosadienoyl-CoA => Coenzyme A + PA(16:1(9Z)/20:2(11Z,14Z)); enzyme: 1-Acyl-sn-glycerol-3-phosphate acyltransferase epsilon

Proteins
Glycerol-3-phosphate dehydrogenase [NAD(+)], cytoplasmic (GPD1, P21695); 1-Acyl-sn-glycerol-3-phosphate acyltransferase epsilon (AGPAT5, Q9NUQ2); Phosphatidate cytidylyltransferase 2 (CDS2, O95674); CDP-diacylglycerol--glycerol-3-phosphate 3-phosphatidyltransferase, mitochondrial (PGS1, Q32NB8); Phosphatidylglycerophosphatase and protein-tyrosine phosphatase 1 (PTPMT1, Q8WUK0); Cardiolipin synthase (CRLS1, Q9UJA2); Glycerol-3-phosphate acyltransferase

Genes in the diagram
GPAM

Metabolites
Coenzyme A; Cytidine monophosphate; Cytidine triphosphate; Dihydroxyacetone phosphate; Eicosadienoyl-CoA; Glycerol 3-phosphate; Hydrogen Ion; LysoPA(16:1(9Z)/0:0); NAD; NADH; PA(16:1(9Z)/20:2(11Z,14Z)); PG(16:0/16:0); Phosphate; Pyrophosphate; Water

Description
Cardiolipin (CL) is an important component of the inner mitochondrial membrane where it constitutes about 20% of the total lipid composition. It is essential for the optimal function of numerous enzymes that are involved in mitochondrial energy metabolism (Wikipedia). Cardiolipin biosynthesis occurs mainly in the mitochondria, but there also exists an alternative synthesis route for CDP-diacylglycerol that takes place in the endoplasmic reticulum. This second route may supplement this pathway. All membrane-localized enzymes are coloured dark green in the image. First, dihydroxyacetone phosphate (or glycerone phosphate) from glycolysis is used by the cytosolic enzyme glycerol-3-phosphate dehydrogenase [NAD(+)] to synthesize sn-glycerol 3-phosphate. Second, the mitochondrial outer membrane enzyme glycerol-3-phosphate acyltransferase esterifies an acyl-group to the sn-1 position of sn-glycerol 3-phosphate to form 1-acyl-sn-glycerol 3-phosphate (lysophosphatidic acid or LPA). Third, the enzyme 1-acyl-sn-glycerol-3-phosphate acyltransferase converts LPA into phosphatidic acid (PA or 1,2-diacyl-sn-glycerol 3-phosphate) by esterifying an acyl-group to the sn-2 position of the glycerol backbone. PA is then transferred to the inner mitochondrial membrane to continue cardiolipin synthesis. Fourth, magnesium-dependent phosphatidate cytidylyltransferase catalyzes the conversion of PA into CDP-diacylglycerol. Fifth, CDP-diacylglycerol--glycerol-3-phosphate 3-phosphatidyltransferase synthesizes phosphatidylglycerophosphate (PGP). Sixth, phosphatidylglycerophosphatase and protein-tyrosine phosphatase dephosphorylates PGP to form phosphatidylglycerol (PG). Last, cardiolipin synthase catalyzes the synthesis of cardiolipin by transferring a phosphatidyl group from a second CDP-diacylglycerol to PG. It requires a divalent metal cation cofactor.

References
PMID 16678169, PMID 21173190, PMID 22409430, PMID 16460752, PMID 24549054, PMID 7772607, PMID 14702039, PMID 17974005